A KEGG organism pathway
Organism: Staphylococcus aureus 08BA02176 (LA-MRSA) (Prokaryotes > Bacteria > Bacilli > Staphylococcus)
Derived from the reference map by orthology, which does not show that the pathway is active here.

[Reactions]
  5-Oxoproline => L-Glutamate. ATP + 5-Oxoproline + 2 H2O <=> ADP + Orthophosphate + L-Glutamate (R00251, EC 3.5.2.9). Catalysed by 5-oxoprolinase (ATP-hydrolysing) subunit A: C248_1647.
  Glutathione => Glutathione disulfide. Hydrogen peroxide + 2 Glutathione <=> Glutathione disulfide + 2 H2O (R00274, EC 1.11.1.9). Catalysed by glutathione peroxidase: C248_1339, C248_2685.
  Glutathione => Cys-Gly + L-Glutamate. Glutathione + H2O <=> Cys-Gly + L-Glutamate (R00494, EC 3.4.19.13). Catalysed by gamma-glutamyltranspeptidase / glutathione hydrolase: C248_0193.
  Cys-Gly => Glycine + L-Cysteine. Cys-Gly + H2O <=> L-Cysteine + Glycine (R00899, EC 3.4.11.1). Catalysed by leucyl aminopeptidase: pepA (C248_0941).
  Glutathione + L-Amino acid => (5-L-Glutamyl)-L-amino acid + Cys-Gly. Glutathione + L-Amino acid <=> Cys-Gly + (5-L-Glutamyl)-L-amino acid (R01262, EC 2.3.2.2). Catalysed by gamma-glutamyltranspeptidase / glutathione hydrolase: C248_0193.
  R-S-Glutathione => R-S-Cysteinylglycine + L-Glutamate. R-S-Glutathione + H2O <=> R-S-Cysteinylglycine + L-Glutamate (R03916, EC 2.3.2.2). Catalysed by gamma-glutamyltranspeptidase / glutathione hydrolase: C248_0193.
  R-S-Cysteinylglycine => S-Substituted L-cysteine + Glycine. R-S-Cysteinylglycine + H2O <=> S-Substituted L-cysteine + Glycine (R04951, EC 3.4.11.1). Catalysed by leucyl aminopeptidase: pepA.
  NADP+ => NADPH. Isocitrate + NADP+ <=> 2-Oxoglutarate + CO2 + NADPH + H+ (R00267, EC 1.1.1.42). Catalysed by isocitrate dehydrogenase: citC (C248_1736).
  NADP+ => NADPH. 6-Phospho-D-gluconate + NADP+ <=> D-Ribulose 5-phosphate + CO2 + NADPH + H+ (R01528, EC 1.1.1.44). Catalysed by 6-phosphogluconate dehydrogenase: gnd (C248_1552).
  NADP+ => NADPH. beta-D-Glucose 6-phosphate + NADP+ <=> D-Glucono-1,5-lactone 6-phosphate + NADPH + H+ (R02736, EC 1.1.1.363, 1.1.1.49). Catalysed by glucose-6-phosphate 1-dehydrogenase: zwf (C248_1546).

The pathway described above: Glutathione metabolism - Staphylococcus aureus 08BA02176 (LA-MRSA)
KEGG pathway saub00480
Class: Metabolism > Metabolism of other amino acids
